Inositol catabolism in Sinorhizobium meliloti 1021
Subsystem of Sinorhizobium meliloti 1021 SEED model (ModelSEED/ProjectNotebooks), a genome-scale metabolic model of Sinorhizobium meliloti 1021. It holds 7 reactions and 7 genes.

1. 1D-myo-Inositol 3-phosphate phosphahydrolase, EC 3.1.3.25
   H2O + Inositol 3-phosphate → Phosphate + H+ + L-Inositol  (cytosol)
   Genes: (peg.4072) or (peg.4983)

2. 3-Oxopropanoate:NAD+ oxidoreductase (decarboxylating,, EC 1.2.1.18
   NAD + CoA + 3-Oxopropanoate ⇌ NADH + CO2 + Acetyl-CoA  (cytosol)
   Genes: peg.2020

3. myo-Inositol 4-phosphate phosphahydrolase, EC 3.1.3.25
   H2O + Inositol 4-phosphate → Phosphate + H+ + L-Inositol  (cytosol)
   Genes: (peg.4072) or (peg.4983)

4. 2,4,6/3,5-Pentahydroxycyclohexanone hydro-lyase, EC 4.2.1.44
   2-Inosose → H2O + DKDI  (cytosol)
   Genes: peg.1646

5. rxn12147, EC 3.7.1.-, 3.7.1.22
   H2O + DKDI → H+ + 5-Deoxy glucuronic acid  (cytosol)
   Genes: peg.1647

6. rxn12146, EC 5.3.1.-
   5-Deoxy glucuronic acid ⇌ DKH  (cytosol)
   Genes: peg.1645

7. ATP:5-dehydro-2-deoxy-D-gluconate 6-phosphotransferase, EC 2.7.1.92
   ATP + DKH ⇌ ADP + DKHP  (cytosol)
   Genes: peg.1645 and peg.1648

Genes: peg.4072, peg.4983, peg.2020, peg.1647, peg.1645, peg.1648, peg.1646